One subsystem of AGORA2 Staphylococcus aureus M1463, a genome-scale metabolic model of Staphylococcus aureus M1463, version 2.01: 19 reactions and 20 genes.

reaction | equation | compartment | EC | gene rule | PMID
Methyltransferase | 5 Methyltetrahydropteroyltri L glutamate + S-Adenosyl-L-homocysteine + H+ <-> S-Adenosyl-L-methionine + Tetrahydropteroyltri L glutamate | cytosol | 2.1.1.- | U9A_RS04715 | -
S-adenosylhomocysteine nucleosidase reversible | S-Adenosyl-L-homocysteine + H2O <-> Adenine + S-Ribosyl-L-homocysteine | cytosol | 3.2.2.9 | U9A_RS10695 and U9A_RS10695 | -
S-ribosylhomocysteine cleavage enzyme | S-Ribosyl-L-homocysteine -> 4,5-dihydroxy-2,3-pentanedione + L-homocysteine | cytosol | 4.4.1.21 | U9A_RS13700 | -
Cystathionine Beta-Synthase | L-homocysteine + L-serine -> L-cystathionine + H2O | cytosol | 4.2.1.22 | 1158496.3.199_8.peg or 1158496.3.253_5.peg | -
Cystathionine G-Lyase | L-cystathionine + H2O -> 2-Oxobutanoate + L-cysteine + Ammonium | cytosol | 4.4.1.1 | U9A_RS05100 | -
O-succinylhomoserine lyase (elimination), reversible | H2O + O-Succinyl-L-homoserine <-> 2-Oxobutanoate + H+ + Ammonium + Succinate | cytosol | 4.2.99.9 | U9A_RS04730 | -
O-succinylhomoserine lyase reversible | L-cysteine + O-Succinyl-L-homoserine <-> L-cystathionine + H+ + Succinate | cytosol | 4.2.99.9 | U9A_RS04730 | -
cystathionine b-lyase | L-cystathionine + H2O -> L-homocysteine + Ammonium + Pyruvate | cytosol | 4.4.1.8 | U9A_RS04725 | -
Methionine Synthase | 5-Methyltetrahydrofolate + L-homocysteine -> H+ + L-methionine + 5,6,7,8-Tetrahydrofolate | cytosol | 2.1.1.13 | - | -
Methionine Adenosyltransferase | ATP + H2O + L-methionine -> S-Adenosyl-L-methionine + phosphate + Diphosphate | cytosol | 2.5.1.6 | U9A_RS11600 | -
L-methionine-S-oxide reductase, reversible | L-Methionine Sulfoxide + Reduced thioredoxin <-> H2O + L-methionine + Oxidized thioredoxin | cytosol | 1.8.4.13, 1.8.4.14 | U9A_RS09845 or U9A_RS16265 | -
cysteine synthase (Thiosulfate) | O-Acetyl-L-serine + Reduced thioredoxin + thiosulfate(2-) <-> Acetate + L-cysteine + H+ + Sulfite + Oxidized thioredoxin | cytosol | 2.5.1.47 | U9A_RS17055 or U9A_RS05380 | -
Cysteine Desulfhydrase | L-cysteine + H2O -> Hydrogen sulfide + Ammonium + Pyruvate | cytosol | 4.4.1.1 | U9A_RS05100 or U9A_RS04725 | -
cysteine synthase | O-Acetyl-L-serine + Hydrogen sulfide -> Acetate + L-cysteine + H+ | cytosol | 2.5.1.47 | 1158496.3.199_8.peg or 1158496.3.253_5.peg | -
O-Acetyl-L-homoserine succinate-lyase (adding cysteine) | O-Acetyl-L-homoserine + L-cysteine -> Acetate + L-cystathionine + H+ | cytosol | 2.5.1.48 | 1158496.3.123.peg | -
5 methyltetrahydropteroyltriglutamate homocysteine S methyltransferase | 5 Methyltetrahydropteroyltri L glutamate + L-homocysteine -> L-methionine + Tetrahydropteroyltri L glutamate | cytosol | 2.1.1.14 | 1158496.3.120_18.peg | -
homoserine O-trans-acetylase | Acetyl-CoA + L-homoserine <-> O-Acetyl-L-homoserine + CoA | cytosol | 2.3.1.31 | 1158496.3.2454.peg | -
Serine acetyltransferase (EC 2.3.1.30) | Acetyl-CoA + L-serine -> O-Acetyl-L-serine + CoA | cytosol | 2.3.1.30 | 1158496.3.1093_3.peg or 1158496.3.269_1.peg | -
L-Serine Ammonia-Lyase Ec:4.3.1.17 | L-serine -> Ammonium + Pyruvate | cytosol | 4.3.1.17 | U9A_RS15620 and U9A_RS15625 | -

Subsystem: Methionine and cysteine metabolism